# Sphingolipid metabolism - Cutibacterium acnes SK137
KEGG pathway pak00600
Organism: Cutibacterium acnes SK137 (Prokaryotes > Bacteria > Actinomycetota > Cutibacterium)
Projected from a reference pathway through KEGG orthologs, so not all of it need apply to this organism.
Class: Metabolism > Lipid metabolism

[Reactions]
- Lactosylceramide => Glucosylceramide. Lactosylceramide + H2O <=> Glucosylceramide + D-Galactose (R03355, EC 3.2.1.23). Catalysed by beta-galactosidase: HMPREF0675_4752.
- Gangliotriaosylceramide-II3 sulfate => Lactosylceramide sulfate. Gangliotriaosylceramide-II3 sulfate + H2O <=> Lactosylceramide sulfate + N-Acetyl-D-galactosamine (R12963, EC 3.2.1.52). Catalysed by hexosaminidase: HMPREF0675_3066.
- GM4 => Galactosylceramide. Galactosylceramide + N-Acetylneuraminate <=> GM4 + H2O (R04018, EC 3.2.1.18). Catalysed by sialidase-1: nedA (HMPREF0675_4627), HMPREF0675_3754, HMPREF0675_3753.
- Globoside => alpha-D-Galactosyl-(1->4)-beta-D-galactosyl-(1->4)-beta-D-glucosyl-(1<->1)-ceramide. alpha-D-Galactosyl-(1->4)-beta-D-galactosyl-(1->4)-beta-D-glucosyl-(1<->1)-ceramide + N-Acetyl-D-galactosamine <=> Globoside + H2O (R04184, EC 3.2.1.52). Catalysed by hexosaminidase: HMPREF0675_3066.
- N-Acetyl-D-galactosaminyl-(N-acetylneuraminyl)-D-galactosyl-D-glucosylceramide => GM3. N-Acetyl-D-galactosaminyl-(N-acetylneuraminyl)-D-galactosyl-D-glucosylceramide + H2O <=> GM3 + N-Acetyl-D-galactosamine (R04586, EC 3.2.1.52). Catalysed by hexosaminidase: HMPREF0675_3066.
- GM3 => Lactosylceramide. Lactosylceramide + N-Acetylneuraminate <=> GM3 + H2O (R03491, EC 3.2.1.18). Catalysed by sialidase-1: nedA, HMPREF0675_3754, HMPREF0675_3753.
- GA2 => Lactosylceramide. GA2 + H2O <=> Lactosylceramide + N-Acetyl-D-galactosamine (R03492, EC 3.2.1.52). Catalysed by hexosaminidase: HMPREF0675_3066.
